AGORA 1.03 Fusobacterium mortiferum ATCC 9817, a genome-scale metabolic model of Fusobacterium mortiferum ATCC 9817: subsystems with one or two reactions

Aminobenzoate degradation
1. 4-Nitrophenyl phosphate phosphohydrolase
   4-nitrophenyl phosphate(2-) + Water → proton + hydrogenphosphate + 4-Hydroxynitrobenzene, p-Nitrophenol  (cytosol)
   Genes: 469616.3.peg.1347

Tropane, piperidine and pyridine alkaloid biosynthesis
1. 2-Aminoadipate 6-semialdehyde, EC 1.2.1.31, 1.4.1.18
   L-allysine → Water + proton + 1-piperideine-6-carboxylate  (cytosol)

Tryptophan metabolism
1. Acetyl Coenzyme A C-Acetyltransferase, EC 2.3.1.9
   2 Acetyl-CoA ⇌ Acetoacetyl-CoA + Coenzyme A  (cytosol)
   Genes: 469616.3.peg.68 or 469616.3.peg.68

Miscellaneous
1. Alcohol Dehydrogenase (Methanol), EC 1.1.1.244
   methanol + Nicotinamide adenine dinucleotide ⇌ formaldehyde + proton + Nicotinamide adenine dinucleotide - reduced  (cytosol)
2. Carboxylic Acid Dissociation
   carbon dioxide + Water ⇌ proton + Bicarbonate  (cytosol)
   Genes: 469616.3.peg.214

Methane metabolism
1. aldehyde dehydrogenase (formaldehyde, NAD), EC 1.2.1.46
   formaldehyde + Water + Nicotinamide adenine dinucleotide → Formate + 2 proton + Nicotinamide adenine dinucleotide - reduced  (cytosol)
2. Coenzyme B:coenzyme M:methanophenazine oxidoreductase
   CoM-S-S-CoB + Dihydromethanophenazine ⇌ Coenzyme B + Coenzyme M + Methanophenazine  (cytosol)
   Genes: 469616.3.peg.2228 and 469616.3.peg.2229 and 469616.3.peg.2230

beta-Alanine metabolism
1. 3-Aminopropanoate:2-oxoglutarate aminotransferase, irreversible
   L-glutamate(1-) + 3-oxopropanoate → 2-Oxoglutarate + beta-alanine  (cytosol)

Glutathione metabolism
1. Alanyl Aminopeptidase (Cys-Gly), EC 3.4.11.1, 3.4.11.2, 3.4.11.23
   L-cysteinylglycine + Water → L-cysteine + Glycine  (cytosol)
   Genes: 469616.3.peg.1082 or 469616.3.peg.1082 or 469616.3.peg.1104 or 469616.3.peg.2387 or 469616.3.peg.84

Benzoate degradation
1. 4-carboxymuconolactone decarboxylase, EC 4.1.1.44
   2-Carboxy-2,5-dihydro-5-oxofuran-2-acetate + proton → 5-Oxo-4,5-dihydrofuran-2-acetate + carbon dioxide  (cytosol)
   Genes: 469616.3.peg.676
2. 3-oxoadipate enol-lactone hydrolase, EC 3.1.1.24
   5-Oxo-4,5-dihydrofuran-2-acetate + Water → 3-Oxoadipate + proton  (cytosol)
   Genes: 469616.3.peg.1631 and 469616.3.peg.1633 and 469616.3.peg.1634

Sulfur metabolism
1. Sulfite reductase (ferredoxin)
   3 Oxidized ferredoxin + 3 Water + Hydrogen sulfide ⇌ 3 Reduced ferredoxin + 2 proton + Sulfite  (cytosol)
   Genes: 469616.3.peg.295
2. Thioredoxin reductase (EC 1.8.1.9)
   proton + Nicotinamide adenine dinucleotide phosphate - reduced + Oxidized thioredoxin ⇌ Nicotinamide adenine dinucleotide phosphate + Reduced thioredoxin  (cytosol)
   Genes: 469616.3.peg.1150

Nucleotide sugar metabolism
1. Glucose-1-Phosphate Thymidylyltransferase, EC 2.7.7.24
   dTTP + D-Glucose 1-phosphate + proton → dTDP-glucose(2-) + Diphosphate  (cytosol)
   Genes: 469616.3.peg.562
2. DTDPglucose 4, 6-Dehydratase, EC 4.2.1.46
   dTDP-glucose(2-) → dTDP-4-dehydro-6-deoxy-alpha-D-glucose(2-) + Water  (cytosol)
   Genes: 469616.3.peg.593 or 469616.3.peg.642

Urea cycle
1. L-Glutamate 5-Semialdehyde Dehydratase (Spontaneous)
   L-Glutamate 5-semialdehyde → 1-Pyrroline-5-carboxylate + Water + proton  (cytosol)
2. Ornithine Decarboxylase, EC 4.1.1.17
   proton + Ornithine → carbon dioxide + Putrescine  (cytosol)
   Genes: 469616.3.peg.198

tRNA Charging
1. glutamyl-tRNA reductase, EC 1.2.1.70
   L-Glutamyl-tRNA(Glu) + proton + Nicotinamide adenine dinucleotide phosphate - reduced → L-Glutamate 1-semialdehyde + Nicotinamide adenine dinucleotide phosphate + tRNA (Glu)  (cytosol)
2. Glutamyl-tRNA synthetase, EC 6.1.1, 6.1.1.17, 6.1.1.24
   ATP + L-glutamate(1-) + tRNA (Glu) → AMP + L-Glutamyl-tRNA(Glu) + Diphosphate  (cytosol)
   Genes: 469616.3.peg.942

Tetrahydrobiopterin metabolism
1. GTP Cyclohydrolase I, EC 3.5.4.16
   GTP + Water → 7,8-dihydroneopterin 3-triphosphate(4-) + Formate + proton  (cytosol)
   Genes: 469616.3.peg.1764 or 469616.3.peg.2119

Chloroalkane and chloroalkene degradation
1. 3-oxopropanoate synthase
   acetaldehyde + carbon dioxide → proton + 3-oxopropanoate  (cytosol)

Naphthalene degradation
1. Spore photoproduct lyase (EC 4.1.99.-)
   2-Methylnaphthalene + Fumarate → Naphthyl-2-methyl-succinic acid  (cytosol)
   Genes: 469616.3.peg.539 and 469616.3.peg.541

Oxidative phosphorylation
1. Inorganic Diphosphatase, EC 3.6.1.1
   Water + Diphosphate → proton + 2 hydrogenphosphate  (cytosol)
   Genes: 469616.3.peg.826

Biosynthesis of siderophore group nonribosomal peptides
1. Isochorismate pyruvate-lyase (salicylate-forming)
   Isochorismate → pyruvate + Salicylic acid, o-Hydroxybenzoic acid  (cytosol)
   Genes: 469616.3.peg.539 and 469616.3.peg.541

Selenoamino acid metabolism
1. Selenophosphate Synthase, EC 2.7.9.3
   ATP + Water + Selenide → AMP + hydrogenphosphate + Selenophosphate  (cytosol)
   Genes: 469616.3.peg.1308

ROS detoxification
1. hydrogen peroxide reductase (thioredoxin), EC 1.11.1.15, 1.11.1.16
   Hydrogen peroxide + Reduced thioredoxin → 2 Water + Oxidized thioredoxin  (cytosol)
   Genes: 469616.3.peg.2122 or 469616.3.peg.2204

Tyrosine metabolism
1. Tyrosine Transaminase, EC 2.6.1.1, 2.6.1.5, 2.6.1.57
   2-Oxoglutarate + L-tyrosine ⇌ 3-(4-hydroxyphenyl)pyruvate + L-glutamate(1-)  (cytosol)
   Genes: 469616.3.peg.219

Unassigned
1. ATP:(R)-Glycerate 3-Phosphotransferase Ec:2.7.1.31
   ATP + D-glycerate → 3-Phospho-D-glycerate + ADP + proton  (cytosol)
   Genes: 469616.3.peg.1096